Carnobacterium_maltaromaticum_A39_bc83__testmultiplegenomes.RAST.fbamodel (TheMEMOLab/SalmonMicrobialGenomeAtlas_SMGA): Glycine, serine and threonine metabolism
Organism: Carnobacterium maltaromaticum
19 reactions and 40 genes.
The model file names no subsystems; reactions are grouped by the subsystem or pathway that their identifiers have in BiGG, VMH, KEGG or MetaCyc, so a group may be only a fragment of its pathway.

- ATP + L-Aspartate <=> ADP + 4-Phospho-L-aspartate in the cytosol_0. ATP:L-aspartate 4-phosphotransferase (EC 2.7.2.4), encoded by Carnobacterium_maltaromaticum_A39_bc83__testmultiplegenomes.RAST.CDS.803 or Carnobacterium_maltaromaticum_A39_bc83__testmultiplegenomes.RAST.CDS.2635 or Carnobacterium_maltaromaticum_A39_bc83__testmultiplegenomes.RAST.CDS.2634 or Carnobacterium_maltaromaticum_A39_bc83__testmultiplegenomes.RAST.CDS.2636.
- NADPH + H+ + 4-Phospho-L-aspartate => NADP + Phosphate + L-Aspartate4-semialdehyde in the cytosol_0. L-Aspartate-4-semialdehyde:NADP+ oxidoreductase (phosphorylating) (EC 1.2.1.11), encoded by Carnobacterium_maltaromaticum_A39_bc83__testmultiplegenomes.RAST.CDS.1623 or Carnobacterium_maltaromaticum_A39_bc83__testmultiplegenomes.RAST.CDS.1622.
- NAD + L-Homoserine <=> NADH + H+ + L-Aspartate4-semialdehyde in the cytosol_0. L-Homoserine:NAD+ oxidoreductase (EC 1.1.1.3), encoded by Carnobacterium_maltaromaticum_A39_bc83__testmultiplegenomes.RAST.CDS.2645.
- NADP + L-Homoserine <=> NADPH + H+ + L-Aspartate4-semialdehyde in the cytosol_0. L-Homoserine:NADP+ oxidoreductase (EC 1.1.1.3), encoded by Carnobacterium_maltaromaticum_A39_bc83__testmultiplegenomes.RAST.CDS.2645.
- ATP + Glycerate => ADP + H+ + 3-Phosphoglycerate in the cytosol_0. ATP:(R)-glycerate 3-phosphotransferase (EC 2.7.1.31), encoded by Carnobacterium_maltaromaticum_A39_bc83__testmultiplegenomes.RAST.CDS.2751.
- NAD + 3-Phosphoglycerate <=> NADH + H+ + 3-Phosphonooxypyruvate in the cytosol_0. 3-Phospho-D-glycerate:NAD+ 2-oxidoreductase (EC 1.1.1.95), encoded by Carnobacterium_maltaromaticum_A39_bc83__testmultiplegenomes.RAST.CDS.1013 or Carnobacterium_maltaromaticum_A39_bc83__testmultiplegenomes.RAST.CDS.1012 or Carnobacterium_maltaromaticum_A39_bc83__testmultiplegenomes.RAST.CDS.623.
- 2-Oxoglutarate + phosphoserine <=> L-Glutamate + 3-Phosphonooxypyruvate in the cytosol_0. 3-Phosphoserine:2-oxoglutarate aminotransferase (EC 2.6.1.52), encoded by Carnobacterium_maltaromaticum_A39_bc83__testmultiplegenomes.RAST.CDS.1010 or Carnobacterium_maltaromaticum_A39_bc83__testmultiplegenomes.RAST.CDS.1011.
- ATP + L-Homoserine => ADP + H+ + O-Phospho-L-homoserine in the cytosol_0. ATP:L-homoserine O-phosphotransferase (EC 2.7.1.39), encoded by Carnobacterium_maltaromaticum_A39_bc83__testmultiplegenomes.RAST.CDS.2644.
- H2O + O-Phospho-L-homoserine => Phosphate + L-Threonine in the cytosol_0. O phospho L homoserine phosphate lyase adding waterL threonine forming (EC 4.2.3.1, 4.2.99.2), encoded by Carnobacterium_maltaromaticum_A39_bc83__testmultiplegenomes.RAST.CDS.332 or Carnobacterium_maltaromaticum_A39_bc83__testmultiplegenomes.RAST.CDS.333.
- L-Threonine => NH3 + 2-Oxobutyrate in the cytosol_0. L threonine ammonia lyase 2 oxobutanoate forming (EC 4.3.1.19), encoded by Carnobacterium_maltaromaticum_A39_bc83__testmultiplegenomes.RAST.CDS.4135 or Carnobacterium_maltaromaticum_A39_bc83__testmultiplegenomes.RAST.CDS.4136.
- H2O + phosphoserine => Phosphate + L-Serine in the cytosol_0. O phospho L serine phosphohydrolase (EC 3.1.3.3), encoded by Carnobacterium_maltaromaticum_A39_bc83__testmultiplegenomes.RAST.CDS.244 or Carnobacterium_maltaromaticum_A39_bc83__testmultiplegenomes.RAST.CDS.243.
- L-Serine => NH3 + Pyruvate in the cytosol_0. L-serine ammonia-lyase (EC 4.2.1.13, 4.3.1.17, 4.3.1.19), encoded by ((Carnobacterium_maltaromaticum_A39_bc83__testmultiplegenomes.RAST.CDS.1695 or Carnobacterium_maltaromaticum_A39_bc83__testmultiplegenomes.RAST.CDS.1696) and Carnobacterium_maltaromaticum_A39_bc83__testmultiplegenomes.RAST.CDS.1694) or (Carnobacterium_maltaromaticum_A39_bc83__testmultiplegenomes.RAST.CDS.4135 or Carnobacterium_maltaromaticum_A39_bc83__testmultiplegenomes.RAST.CDS.4136).
- Pyruvate + L-Serine <=> L-Alanine + Hydroxypyruvate in the cytosol_0. L-Serine:pyruvate aminotransferase (EC 2.6.1.51), encoded by Carnobacterium_maltaromaticum_A39_bc83__testmultiplegenomes.RAST.CDS.1962.
- H2O + Glycine + 5-10-Methylenetetrahydrofolate <=> L-Serine + Tetrahydrofolate in the cytosol_0. 5,10-Methylenetetrahydrofolate:glycine hydroxymethyltransferase (EC 2.1.2.1), encoded by Carnobacterium_maltaromaticum_A39_bc83__testmultiplegenomes.RAST.CDS.917.
- L-Serine + Indoleglycerol phosphate => H2O + L-Tryptophan + Glyceraldehyde3-phosphate in the cytosol_0. L serine hydro lyase adding 1 C indol 3 ylglycerol 3 phosphate L tryptophan and glyceraldehyde 3 phosphate forming (EC 4.2.1.20), encoded by Carnobacterium_maltaromaticum_A39_bc83__testmultiplegenomes.RAST.CDS.1906 and (Carnobacterium_maltaromaticum_A39_bc83__testmultiplegenomes.RAST.CDS.1907 or Carnobacterium_maltaromaticum_A39_bc83__testmultiplegenomes.RAST.CDS.1908).
- L-Serine + Homocysteine <=> H2O + (2R)-2-azaniumyl-4-{[(2R)-2-azaniumyl-2-carboxylatoethyl]sulfanyl}butanoate in the cytosol_0. L serine hydro lyase adding homocysteine L cystathionine forming (EC 4.2.1.22), encoded by Carnobacterium_maltaromaticum_A39_bc83__testmultiplegenomes.RAST.CDS.84.
- Tetrahydrofolate + S-Aminomethyldihydrolipoylprotein => NH3 + 5-10-Methylenetetrahydrofolate + Dihydrolipolprotein in the cytosol_0. S aminomethyldihydrolipoylprotein 6S tetrahydrofolate aminomethyltransferase ammonia forming (EC 2.1.2.10), encoded by Carnobacterium_maltaromaticum_A39_bc83__testmultiplegenomes.RAST.CDS.1103.
- H2O + Cystathionine => NH3 + L-Cysteine + 2-Oxobutyrate in the cytosol_0. L cystathionine cysteine lyase deaminating 2 oxobutanoate forming (EC 4.4.1.1), encoded by Carnobacterium_maltaromaticum_A39_bc83__testmultiplegenomes.RAST.CDS.83 or Carnobacterium_maltaromaticum_A39_bc83__testmultiplegenomes.RAST.CDS.81 or Carnobacterium_maltaromaticum_A39_bc83__testmultiplegenomes.RAST.CDS.1235 or Carnobacterium_maltaromaticum_A39_bc83__testmultiplegenomes.RAST.CDS.82 or Carnobacterium_maltaromaticum_A39_bc83__testmultiplegenomes.RAST.CDS.1236.
- NAD + Choline <=> NADH + H+ + Betaine aldehyde in the cytosol_0. choline dehydrogenase (EC 1.1.1.1), encoded by Carnobacterium_maltaromaticum_A39_bc83__testmultiplegenomes.RAST.CDS.507 or Carnobacterium_maltaromaticum_A39_bc83__testmultiplegenomes.RAST.CDS.166 or Carnobacterium_maltaromaticum_A39_bc83__testmultiplegenomes.RAST.CDS.1720 or Carnobacterium_maltaromaticum_A39_bc83__testmultiplegenomes.RAST.CDS.2356 or Carnobacterium_maltaromaticum_A39_bc83__testmultiplegenomes.RAST.CDS.608.

Genes: Carnobacterium_maltaromaticum_A39_bc83__testmultiplegenomes.RAST.CDS.1695, Carnobacterium_maltaromaticum_A39_bc83__testmultiplegenomes.RAST.CDS.1696, Carnobacterium_maltaromaticum_A39_bc83__testmultiplegenomes.RAST.CDS.1694, Carnobacterium_maltaromaticum_A39_bc83__testmultiplegenomes.RAST.CDS.4135, Carnobacterium_maltaromaticum_A39_bc83__testmultiplegenomes.RAST.CDS.4136, Carnobacterium_maltaromaticum_A39_bc83__testmultiplegenomes.RAST.CDS.803, Carnobacterium_maltaromaticum_A39_bc83__testmultiplegenomes.RAST.CDS.2635, Carnobacterium_maltaromaticum_A39_bc83__testmultiplegenomes.RAST.CDS.2634, Carnobacterium_maltaromaticum_A39_bc83__testmultiplegenomes.RAST.CDS.2636, Carnobacterium_maltaromaticum_A39_bc83__testmultiplegenomes.RAST.CDS.2751, Carnobacterium_maltaromaticum_A39_bc83__testmultiplegenomes.RAST.CDS.917, Carnobacterium_maltaromaticum_A39_bc83__testmultiplegenomes.RAST.CDS.2645, Carnobacterium_maltaromaticum_A39_bc83__testmultiplegenomes.RAST.CDS.1623, Carnobacterium_maltaromaticum_A39_bc83__testmultiplegenomes.RAST.CDS.1622, Carnobacterium_maltaromaticum_A39_bc83__testmultiplegenomes.RAST.CDS.1962, Carnobacterium_maltaromaticum_A39_bc83__testmultiplegenomes.RAST.CDS.2644, Carnobacterium_maltaromaticum_A39_bc83__testmultiplegenomes.RAST.CDS.244, Carnobacterium_maltaromaticum_A39_bc83__testmultiplegenomes.RAST.CDS.243, Carnobacterium_maltaromaticum_A39_bc83__testmultiplegenomes.RAST.CDS.332, Carnobacterium_maltaromaticum_A39_bc83__testmultiplegenomes.RAST.CDS.333, Carnobacterium_maltaromaticum_A39_bc83__testmultiplegenomes.RAST.CDS.1013, Carnobacterium_maltaromaticum_A39_bc83__testmultiplegenomes.RAST.CDS.1012, Carnobacterium_maltaromaticum_A39_bc83__testmultiplegenomes.RAST.CDS.623, Carnobacterium_maltaromaticum_A39_bc83__testmultiplegenomes.RAST.CDS.1103, Carnobacterium_maltaromaticum_A39_bc83__testmultiplegenomes.RAST.CDS.83, Carnobacterium_maltaromaticum_A39_bc83__testmultiplegenomes.RAST.CDS.81, Carnobacterium_maltaromaticum_A39_bc83__testmultiplegenomes.RAST.CDS.1235, Carnobacterium_maltaromaticum_A39_bc83__testmultiplegenomes.RAST.CDS.82, Carnobacterium_maltaromaticum_A39_bc83__testmultiplegenomes.RAST.CDS.1236, Carnobacterium_maltaromaticum_A39_bc83__testmultiplegenomes.RAST.CDS.507, Carnobacterium_maltaromaticum_A39_bc83__testmultiplegenomes.RAST.CDS.166, Carnobacterium_maltaromaticum_A39_bc83__testmultiplegenomes.RAST.CDS.1720, Carnobacterium_maltaromaticum_A39_bc83__testmultiplegenomes.RAST.CDS.2356, Carnobacterium_maltaromaticum_A39_bc83__testmultiplegenomes.RAST.CDS.608, Carnobacterium_maltaromaticum_A39_bc83__testmultiplegenomes.RAST.CDS.1906, Carnobacterium_maltaromaticum_A39_bc83__testmultiplegenomes.RAST.CDS.1907, Carnobacterium_maltaromaticum_A39_bc83__testmultiplegenomes.RAST.CDS.1908, Carnobacterium_maltaromaticum_A39_bc83__testmultiplegenomes.RAST.CDS.1010, Carnobacterium_maltaromaticum_A39_bc83__testmultiplegenomes.RAST.CDS.1011, Carnobacterium_maltaromaticum_A39_bc83__testmultiplegenomes.RAST.CDS.84